Isoleucine biosynthesis in an organism or community that the file does not name
Subsystem of Result_A_niger_iMA871 (ankueken/SCC), a genome-scale metabolic model of an organism or community that the file does not name. It holds 5 reactions and 14 genes.

1. Acetolactate synthase (403)
   Pyruvate + 2-Oxobutanoate => 2-Aceto-2-hydroxy butyrate + CO2
   Genes: ((g35805 or g51385) or g139646) or g210558

2. Ketol-acid reductoisomerase (404)
   2-Aceto-2-hydroxy butyrate + NADPH => NADP(+) + (R)-2,3-dihydroxy-3-methylbutanoate
   Genes: g212581

3. Dihydroxy acid dehydratase (405)
   (R)-2,3-dihydroxy-3-methylbutanoate => H2O + 3-Methyl-2-oxobutanoate
   Genes: (((g181283 or g179001) or g53523) or g42733) or g54174

4. Branched chain amino acid aminotransferase (406)
   3-Methyl-2-oxobutanoate + L-Glutamate <=> 2-Oxoglutarate + L-Isoleucine
   Genes: ((g43811 or g197362) or g190990) or g124698

5. Branched chain amino acid aminotransferase (407)
   L-Glutamate + 3-Methyl-2-oxobutanoate <=> L-Isoleucine + 2-Oxoglutarate
   Genes: ((g43811 or g197362) or g190990) or g124698